Carbon fixation in photosynthetic organisms in Vibrio cholerae IEC224
Subsystem of Path2Models BMID000000141423, a genome-scale metabolic model of Vibrio cholerae IEC224. It holds 20 reactions and 22 genes.
The model assigns no subsystems; reactions are grouped by the KEGG pathway of their KEGG reaction, so a group may be only a fragment of its pathway. Arrows are two-way because the pipeline did not curate directions.

1. D-fructose-1,6-bisphosphate D-glyceraldehyde-3-phosphate-lyase (glycerone-phosphate-forming) (MNXR2184_i), EC 4.1.2.13
   D-fructofuranose 1,6-bisphosphate(4-) <-> D-glyceraldehyde 3-phosphate + glycerone phosphate  (intracellular)
   Genes: O3Y_02230
   KEGG R01068, R01070

2. D-glyceraldehyde-3-phosphate:NAD+ oxidoreductase (phosphorylating) (MNXR2549_i), EC 1.2.1.12, 1.2.1.13, 1.2.1.59
   H(+) + NADH(2-) + 3-phosphonato-D-glyceroyl phosphate(4-) <-> D-glyceraldehyde 3-phosphate + NAD(+) + phosphate  (intracellular)
   Genes: O3Y_04975 or O3Y_09655 or O3Y_17448
   KEGG R01061

3. D-glyceraldehyde-3-phosphate aldose-ketose-isomerase (MNXR5115_i), EC 5.3.1.1
   glycerone phosphate <-> D-glyceraldehyde 3-phosphate  (intracellular)
   Genes: O3Y_12770
   KEGG R01015

4. Sedoheptulose-7-phosphate:D-glyceraldehyde-3-phosphate glycolaldehyde transferase (MNXR56324_i), EC 2.2.1.1
   sedoheptulose 7-phosphate(2-) + D-glyceraldehyde 3-phosphate <-> D-xylulose 5-phosphate(2-) + D-ribose 5-phosphate  (intracellular)
   Genes: O3Y_02205 or O3Y_16458
   KEGG R01641

5. D-ribose-5-phosphate aldose-ketose-isomerase (MNXR55894_i), EC 5.3.1.20, 5.3.1.6
   D-ribulose 5-phosphate(2-) <-> D-ribose 5-phosphate  (intracellular)
   Genes: O3Y_11885
   KEGG R01056

6. D-Ribulose-5-phosphate 3-epimerase (MNXR4653_i), EC 5.1.3.1
   D-xylulose 5-phosphate(2-) <-> D-ribulose 5-phosphate(2-)  (intracellular)
   Genes: O3Y_12570
   KEGG R01529

7. ATP:D-ribulose-5-phosphate 1-phosphotransferase (MNXR8268_i), EC 2.7.1.19
   H(+) + D-ribulose 1,5-bisphosphate(4-) + ADP <-> D-ribulose 5-phosphate(2-) + ATP  (intracellular)
   Genes: O3Y_12510
   KEGG R01523

8. D-Fructose 6-phosphate:D-glyceraldehyde-3-phosphate glycolaldehyde transferase (MNXR35646_i), EC 2.2.1.1
   D-xylulose 5-phosphate(2-) + D-erythrose 4-phosphate(2-) <-> D-glyceraldehyde 3-phosphate + beta-D-fructofuranose 6-phosphate(2-)  (intracellular)
   Genes: O3Y_02205 or O3Y_16458
   KEGG R01067, R01830

9. D-glyceraldehyde-3-phosphate:NADP+ oxidoreductase (phosphorylating) (MNXR2550_i), EC 1.2.1.13, 1.2.1.59
   H(+) + 3-phosphonato-D-glyceroyl phosphate(4-) + NADPH <-> NADP(+) + D-glyceraldehyde 3-phosphate + phosphate  (intracellular)
   Genes: O3Y_04975 or O3Y_09655 or O3Y_17448
   KEGG R01063

10. (S)-Malate:NADP+ oxidoreductase(oxaloacetate-decarboxylating) (MNXR3471_i), EC 1.1.1.38, 1.1.1.39, 1.1.1.40, 4.1.1.3
   CO(2) + pyruvate + NADPH <-> NADP(+) + (S)-malate  (intracellular)
   Genes: O3Y_12820
   KEGG R00216

11. (S)-malate:NAD+ oxidoreductase (MNXR3464_i), EC 1.1.1.299, 1.1.1.37, 1.1.1.38
   H(+) + NADH(2-) + oxaloacetate <-> NAD(+) + (S)-malate  (intracellular)
   Genes: O3Y_02000
   KEGG R00342

12. (S)-malate:NAD+ oxidoreductase (decarboxylating) (MNXR3470_i), EC 1.1.1.38, 1.1.1.39, 1.1.1.40, 4.1.1.3
   NAD(+) + (S)-malate <-> NADH(2-) + CO(2) + pyruvate  (intracellular)
   Genes: O3Y_05545 or O3Y_12820
   KEGG R00214

13. ATP:oxaloacetate carboxy-lyase (transphosphorylating;phosphoenolpyruvate-forming) (MNXR4383_i), EC 4.1.1.49
   CO(2) + ADP + phosphoenolpyruvate <-> ATP + oxaloacetate  (intracellular)
   Genes: O3Y_13100 or O3Y_12670
   KEGG R00341

14. phosphate:oxaloacetate carboxy-lyase (adding phosphate;phosphoenolpyruvate-forming) (MNXR4381_i), EC 4.1.1.31
   H(+) + oxaloacetate + phosphate <-> CO(2) + H2O + phosphoenolpyruvate  (intracellular)
   Genes: O3Y_12670 or O3Y_13100
   KEGG R00345

15. (S)-malate:NADP+ oxidoreductase (MNXR3468_i), EC 1.1.1.299, 1.1.1.82
   H(+) + oxaloacetate + NADPH <-> NADP(+) + (S)-malate  (intracellular)
   Genes: O3Y_02000
   KEGG R00343

16. L-Aspartate:2-oxoglutarate aminotransferase (MNXR32641_i), EC 2.6.1.1
   oxaloacetate + L-glutamate <-> 2-oxoglutarate + L-aspartate(1-)  (intracellular)
   Genes: O3Y_09550
   KEGG R00355

17. L-Alanine:2-oxoglutarate aminotransferase (MNXR32635_i), EC 2.6.1.2
   pyruvate + L-glutamate <-> 2-oxoglutarate + L-alanine zwitterion  (intracellular)
   Genes: O3Y_09550 or O3Y_01805 or O3Y_09230
   KEGG R00258

18. D-Fructose-1,6-bisphosphate 1-phosphohydrolase (MNXR39683_i), EC 3.1.3.11
   H2O + D-fructofuranose 1,6-bisphosphate(4-) <-> beta-D-fructofuranose 6-phosphate(2-) + phosphate  (intracellular)
   Genes: O3Y_12175 or O3Y_12855 or O3Y_12860
   KEGG R00762, R04780

19. Sedoheptulose 1,7-bisphosphate D-glyceraldehyde-3-phosphate-lyase (MNXR2186_i), EC 4.1.2.-, 4.1.2.13
   D-erythrose 4-phosphate(2-) + glycerone phosphate <-> sedoheptulose 1,7-bisphosphate(4-)  (intracellular)
   Genes: O3Y_02230
   KEGG R01829

20. ATP:3-phospho-D-glycerate 1-phosphotransferase (MNXR4189_i), EC 2.7.2.3
   3-phosphonato-D-glyceroyl phosphate(4-) + ADP <-> 3-phospho-D-glycerate + ATP  (intracellular)
   Genes: O3Y_02225
   KEGG R01512